Geraniol degradation in Lactobacillus delbrueckii subsp. lactis
Subsystem of Lactobacillus delbrueckii subsp. lactis strain CNRZ226 (Tjmoutinho/Lactobacillus), a genome-scale metabolic model of Lactobacillus delbrueckii subsp. lactis. It holds 3 reactions and 1 gene.
The model file names no subsystems; reactions are grouped by the subsystem or pathway that their identifiers have in BiGG, VMH, KEGG or MetaCyc, so a group may be only a fragment of its pathway.

1. rxn07875 (rxn07875_c), EC 1.2.1.-, 1.2.1.86
   H2O + NAD + Geranial ⇌ NADH + 2 H+ + Geranic acid  (cytosol)
   Genes: 29397_._11_._peg_._1120

2. rxn07876 (rxn07876_c), EC 1.2.1.-
   H2O + NAD + (R)-(+)-Citronellal ⇌ NADH + 2 H+ + Citronellate  (cytosol)
   Genes: 29397_._11_._peg_._1120

3. rxn07885 (rxn07885_c), EC 1.2.1.-
   H2O + NAD + (S)-(-)-Citronellal ⇌ NADH + 2 H+ + Citronellate  (cytosol)
   Genes: 29397_._11_._peg_._1120